A KEGG organism pathway
Organism: Sinorhizobium meliloti Rm41 (Prokaryotes > Bacteria > Alphaproteobacteria > Sinorhizobium)
The steps and any description are KEGG's general ones. This genome's genes are matched to them by orthology.

## Reactions
* Catechol => 2-Hydroxymuconate semialdehyde. Catechol + Oxygen <=> 2-Hydroxymuconate semialdehyde (R00816, EC 1.13.11.2). Catalysed by catechol 2,3-dioxygenase: BN406_00642.
* 2-Hydroxymuconate <=> gamma-Oxalocrotonate (R03966, EC 5.3.2.6). Catalysed by 4-oxalocrotonate tautomerase: BN406_01699, BN406_04354, BN406_06455.
* 4-Methylcatechol => 2-Hydroxy-5-methyl-cis,cis-muconic semialdehyde. 4-Methylcatechol + Oxygen <=> 2-Hydroxy-5-methyl-cis,cis-muconic semialdehyde (R05295, EC 1.13.11.2). Catalysed by catechol 2,3-dioxygenase: BN406_00642.
* 2-Hydroxy-5-methyl-cis,cis-muconate <=> 2-Oxo-5-methyl-cis-muconate (R05389, EC 5.3.2.6). Catalysed by 4-oxalocrotonate tautomerase: BN406_01699, BN406_04354, BN406_06455.
* trans-Cinnamate => cis-3-(3-Carboxyethenyl)-3,5-cyclohexadiene-1,2-diol. trans-Cinnamate + Oxygen + NADH + H+ <=> cis-3-(3-Carboxyethenyl)-3,5-cyclohexadiene-1,2-diol + NAD+ (R06783, EC 1.14.12.19). Catalysed by 3-phenylpropionate/trans-cinnamate dioxygenase ferredoxin reductase component: BN406_00447, BN406_02372, BN406_02376, andAa (BN406_06058); 3-phenylpropionate/trans-cinnamate dioxygenase ferredoxin component: BN406_02375, mocE (BN406_06059).
* 4-Methylbenzyl alcohol => p-Tolualdehyde. 4-Methylbenzyl alcohol + NAD+ <=> p-Tolualdehyde + NADH + H+ (R05282, EC 1.1.1.90). Catalysed by aryl-alcohol dehydrogenase: xylB (BN406_03726).
* 2-Methylbenzyl alcohol => 2-Methylbenzaldehyde. 2-Methylbenzyl alcohol + NAD+ <=> 2-Methylbenzaldehyde + NADH + H+ (R05348, EC 1.1.1.90). Catalysed by aryl-alcohol dehydrogenase: xylB.
* 3-Methylbenzyl alcohol => 3-Methylbenzaldehyde. 3-Methylbenzyl alcohol + NAD+ <=> 3-Methylbenzaldehyde + NADH + H+ (R05347, EC 1.1.1.90). Catalysed by aryl-alcohol dehydrogenase: xylB.
* 2-Oxo-2,3-dihydrofuran-5-acetate => 3-Oxoadipate. 2-Oxo-2,3-dihydrofuran-5-acetate + H2O <=> 3-Oxoadipate (R02991, EC 3.1.1.24). Catalysed by 3-oxoadipate enol-lactonase: BN406_05215, pcaD (BN406_06722).
* Benzyl alcohol => Benzaldehyde. Benzyl alcohol + NAD+ <=> Benzaldehyde + NADH + H+ (R01763, EC 1.1.1.90). Catalysed by aryl-alcohol dehydrogenase: xylB.
* 3,4-Dihydroxybenzoate => 3-Carboxy-cis,cis-muconate. 3,4-Dihydroxybenzoate + Oxygen <=> 3-Carboxy-cis,cis-muconate (R01631, EC 1.13.11.3). Catalysed by protocatechuate 3,4-dioxygenase, alpha subunit: pcaG (BN406_05218), pcaG (BN406_06719); protocatechuate 3,4-dioxygenase, beta subunit: pcaH (BN406_05217), pcaH (BN406_06720).
* 3-Carboxy-cis,cis-muconate => 2-Carboxy-2,5-dihydro-5-oxofuran-2-acetate. 2-Carboxy-2,5-dihydro-5-oxofuran-2-acetate <=> 3-Carboxy-cis,cis-muconate (R03307, EC 5.5.1.2). Catalysed by 3-carboxy-cis,cis-muconate cycloisomerase: BN406_05219.
* 2-Carboxy-2,5-dihydro-5-oxofuran-2-acetate => 2-Oxo-2,3-dihydrofuran-5-acetate. 2-Carboxy-2,5-dihydro-5-oxofuran-2-acetate <=> 2-Oxo-2,3-dihydrofuran-5-acetate + CO2 (R03470, EC 4.1.1.44). Catalysed by 4-carboxymuconolactone decarboxylase: BN406_03587, BN406_03860, BN406_05216, BN406_06721.
* 4-Hydroxybenzoate => 3,4-Dihydroxybenzoate. 4-Hydroxybenzoate + Oxygen + NADPH + H+ <=> 3,4-Dihydroxybenzoate + NADP+ + H2O (R01298, EC 1.14.13.2). Catalysed by p-hydroxybenzoate 3-monooxygenase: pobA (BN406_05211).
* 2,3-Dihydroxytoluene => 2-Hydroxy-6-keto-2,4-heptadienoate. 2,3-Dihydroxytoluene + Oxygen <=> 2-Hydroxy-6-keto-2,4-heptadienoate (R04089, EC 1.13.11.2). Catalysed by catechol 2,3-dioxygenase: BN406_00642.
* Phenol => 4-Hydroxybenzoate. 4-Hydroxybenzoate <=> Phenol + CO2 (R01238, EC 4.1.1.61). Catalysed by flavin prenyltransferase: BN406_03997, BN406_04422, BN406_06523.
* epsilon-Caprolactone => 6-Hydroxyhexanoic acid. epsilon-Caprolactone + H2O <=> 6-Hydroxyhexanoic acid (R03751, EC 3.1.1.17). Catalysed by gluconolactonase: BN406_04976, BN406_06225.
* 3-Vinylcatechol => 2-Hydroxy-6-oxoocta-2,4,7-trienoate. 3-Vinylcatechol + Oxygen <=> 2-Hydroxy-6-oxoocta-2,4,7-trienoate (R05404, EC 1.13.11.2). Catalysed by catechol 2,3-dioxygenase: BN406_00642.
* 2-Chloromaleylacetate => 2-Maleylacetate. 2-Chloromaleylacetate + NADH <=> 2-Maleylacetate + NAD+ + Cl- (R05355, EC 1.3.1.32). Catalysed by maleylacetate reductase: tftE (BN406_06708).
* Phenylpropanoate => cis-3-(Carboxy-ethyl)-3,5-cyclo-hexadiene-1,2-diol. Phenylpropanoate + Oxygen + NADH + H+ <=> cis-3-(Carboxy-ethyl)-3,5-cyclo-hexadiene-1,2-diol + NAD+ (R06782, EC 1.14.12.19). Catalysed by 3-phenylpropionate/trans-cinnamate dioxygenase ferredoxin reductase component: BN406_00447, BN406_02372, BN406_02376, andAa; 3-phenylpropionate/trans-cinnamate dioxygenase ferredoxin component: BN406_02375, mocE.
* 1-Hydroxymethylnaphthalene => 1-Naphthaldehyde. 1-Hydroxymethylnaphthalene + NAD+ <=> 1-Naphthaldehyde + NADH + H+ (R06917, EC 1.1.1.1). Catalysed by alcohol dehydrogenase: BN406_00627; S-(hydroxymethyl)glutathione dehydrogenase / alcohol dehydrogenase: adhI (BN406_01125), adhI (BN406_06487); alcohol dehydrogenase, propanol-preferring: BN406_00627, adhA1 (BN406_04098), adhA3 (BN406_04429).
* (2-Naphthyl)methanol => 2-Naphthaldehyde. (2-Naphthyl)methanol + NAD+ <=> 2-Naphthaldehyde + NADH + H+ (R06927, EC 1.1.1.1). Catalysed by alcohol dehydrogenase: BN406_00627; S-(hydroxymethyl)glutathione dehydrogenase / alcohol dehydrogenase: adhI; alcohol dehydrogenase, propanol-preferring: BN406_00627, adhA1, adhA3.
* 2-Bromomaleylacetate => 2-Maleylacetate. 2-Bromomaleylacetate + NADH + H+ <=> 2-Maleylacetate + NAD+ + Bromide (R07781, EC 1.3.1.32). Catalysed by maleylacetate reductase: tftE.

This pathway is Degradation of aromatic compounds - Sinorhizobium meliloti Rm41.
KEGG pathway smi01220
Class: Pathway map

Microorganisms are known to be capable of degrading diverse chemical substances including man-made chemicals in the environment that are mostly aromatic compounds. This diagram illustrates combination patterns of reaction modules for biodegradation of aromatic compounds, consisting of three main types of ring dihydroxylation modules, followed by meta- or ortho-cleavage modules, together with an optional preprocessing module for converting methyl group to carboxyl group on the aromatic ring.
